bin9_IDBA_re-assembly_contigs.fa_assembly.RAST.mdl (vicru93/Community-scale-metabolic-modelling-in-AD), a genome-scale metabolic model of an organism or community that the file does not name: subsystems with one or two reactions
The model file names no subsystems; reactions are grouped by the subsystem or pathway that their identifiers have in BiGG, VMH, KEGG or MetaCyc, so a group may be only a fragment of its pathway.

- NADPH + H+ + Acetoacetyl-CoA -> NADP + (S)-3-Hydroxybutyryl-CoA in the cytosol. (S)-3-Hydroxybutanoyl-CoA:NADP+ oxidoreductase (EC 1.1.1.157), encoded by bin9_IDBA_re-assembly_contigs.fa_assembly.RAST.CDS.1226.
- H+ + 4-Carboxymuconolactone -> CO2 + 3-oxoadipate-enol-lactone in the cytosol. 4-Carboxymuconolactone carboxy-lyase (EC 4.1.1.44), encoded by bin9_IDBA_re-assembly_contigs.fa_assembly.RAST.CDS.1770 and bin9_IDBA_re-assembly_contigs.fa_assembly.RAST.CDS.1770_mRNA.
Subsystem: Benzoate degradation

- H2O + gly-asp-L <-> Glycine + L-Aspartate in the cytosol. aminopeptidase (EC 3.4.13.18), encoded by (bin9_IDBA_re-assembly_contigs.fa_assembly.RAST.CDS.351_mRNA and bin9_IDBA_re-assembly_contigs.fa_assembly.RAST.CDS.351) or (bin9_IDBA_re-assembly_contigs.fa_assembly.RAST.CDS.134 and bin9_IDBA_re-assembly_contigs.fa_assembly.RAST.CDS.134_mRNA).
- H2O + gly-glu-L <-> L-Glutamate + Glycine in the cytosol. methionyl aminopeptidase, encoded by (bin9_IDBA_re-assembly_contigs.fa_assembly.RAST.CDS.351_mRNA and bin9_IDBA_re-assembly_contigs.fa_assembly.RAST.CDS.351) or (bin9_IDBA_re-assembly_contigs.fa_assembly.RAST.CDS.134 and bin9_IDBA_re-assembly_contigs.fa_assembly.RAST.CDS.134_mRNA).
Subsystem: Amino Acid Metabolism

- H2O + PPi -> 2 Phosphate + H+ in the cytosol. diphosphate phosphohydrolase (EC 3.6.1.1), encoded by bin9_IDBA_re-assembly_contigs.fa_assembly.RAST.CDS.1842 and bin9_IDBA_re-assembly_contigs.fa_assembly.RAST.CDS.1842_mRNA.
Subsystem: (aminomethyl)phosphonate degradation

- H2S2O3 + O-Acetyl-L-serine + trdrd -> Acetate + H+ + Sulfite + L-Cysteine + trdox in the cytosol. O3-acetyl-L-serine:thiosulfate 2-amino-2-carboxyethyltransferase (reducing, L-cysteine-forming) (EC 2.5.1.47, 2.5.1.49), encoded by bin9_IDBA_re-assembly_contigs.fa_assembly.RAST.CDS.1334_mRNA and bin9_IDBA_re-assembly_contigs.fa_assembly.RAST.CDS.1334.
- H2O + Adenosine 3-5-bisphosphate -> Phosphate + AMP in the cytosol. Adenosine 3',5'-bisphosphate 3'-phosphohydrolase (EC 3.1.3.7), no gene assigned.
Subsystem: Cysteine Metabolism

- ATP + Acetate <-> ADP + Acetylphosphate in the cytosol. ATP:acetate phosphotransferase (EC 2.7.2.15, 2.7.2.1), encoded by bin9_IDBA_re-assembly_contigs.fa_assembly.RAST.CDS.1202 and bin9_IDBA_re-assembly_contigs.fa_assembly.RAST.CDS.1202_mRNA.
Subsystem: Taurine and hypotaurine metabolism

- NAD + (S)-3-Hydroxybutyryl-CoA <-> NADH + H+ + Acetoacetyl-CoA in the cytosol. (S)-3-Hydroxybutanoyl-CoA:NAD+ oxidoreductase (EC 1.1.1.211, 1.1.1.35), encoded by bin9_IDBA_re-assembly_contigs.fa_assembly.RAST.CDS.1226.
- 2 Acetyl-CoA <-> CoA + Acetoacetyl-CoA in the cytosol. Acetyl-CoA:acetyl-CoA C-acetyltransferase (EC 2.3.1.9), encoded by bin9_IDBA_re-assembly_contigs.fa_assembly.RAST.CDS.1826 or bin9_IDBA_re-assembly_contigs.fa_assembly.RAST.CDS.1826.
Subsystem: Fatty Acid Degradation

- H2O + ATP + Selenomethionine -> Phosphate + PPi + H+ + Se-Adenosylselenomethionine in the cytosol. ATP:L-selenomethione S-adenosyltransferase (EC 2.5.1.6), encoded by bin9_IDBA_re-assembly_contigs.fa_assembly.RAST.CDS.58 and bin9_IDBA_re-assembly_contigs.fa_assembly.RAST.CDS.407_mRNA and bin9_IDBA_re-assembly_contigs.fa_assembly.RAST.CDS.58_mRNA and bin9_IDBA_re-assembly_contigs.fa_assembly.RAST.CDS.407.
Subsystem: Selenoamino acid metabolism

- ATP + Riboflavin <-> ADP + FMN + H+ in the cytosol. ATP:riboflavin 5'-phosphotransferase (EC 2.7.1.26), encoded by bin9_IDBA_re-assembly_contigs.fa_assembly.RAST.CDS.1230.
- ATP + FMN -> PPi + FAD in the cytosol. ATP:FMN adenylyltransferase (EC 2.7.7.2), encoded by bin9_IDBA_re-assembly_contigs.fa_assembly.RAST.CDS.1230.
Subsystem: Riboflavin metabolism

- Sedoheptulose 1,7-bisphosphate <-> Glycerone-phosphate + D-Erythrose4-phosphate in the cytosol. Sedoheptulose 1,7-bisphosphate D-glyceraldehyde-3-phosphate-lyase (EC 4.1.2.13, 4.1.2.-), encoded by bin9_IDBA_re-assembly_contigs.fa_assembly.RAST.CDS.125_mRNA and bin9_IDBA_re-assembly_contigs.fa_assembly.RAST.CDS.125.
Subsystem: Carbon fixation in photosynthetic organisms

- NAD + L-Inositol <-> NADH + H+ + 2-Inosose in the cytosol. myo-Inositol:NAD+ 2-oxidoreductase (EC 1.1.1.18), encoded by bin9_IDBA_re-assembly_contigs.fa_assembly.RAST.CDS.1435 and bin9_IDBA_re-assembly_contigs.fa_assembly.RAST.CDS.1435_mRNA.
- ATP + D-Glucose <-> ADP + H+ + D-glucose-6-phosphate in the cytosol. ATP:D-glucose 6-phosphotransferase (EC 2.7.1.2, 2.7.1.1), encoded by bin9_IDBA_re-assembly_contigs.fa_assembly.RAST.CDS.729 and bin9_IDBA_re-assembly_contigs.fa_assembly.RAST.CDS.729_mRNA.
Subsystem: Streptomycin biosynthesis

- H+ + dATP + GMP <-> GDP + dADP in the cytosol. guanylate kinase (GMP:dATP), encoded by bin9_IDBA_re-assembly_contigs.fa_assembly.RAST.CDS.168_mRNA and bin9_IDBA_re-assembly_contigs.fa_assembly.RAST.CDS.168.
Subsystem: Purine and Pyrimidine Biosynthesis

- ATP + Lipoate -> PPi + Lipoyl-AMP in the cytosol. ATP:lipoate adenylyltransferase (EC 2.7.7.63), encoded by bin9_IDBA_re-assembly_contigs.fa_assembly.RAST.CDS.235 and bin9_IDBA_re-assembly_contigs.fa_assembly.RAST.CDS.477 and bin9_IDBA_re-assembly_contigs.fa_assembly.RAST.CDS.235_mRNA and bin9_IDBA_re-assembly_contigs.fa_assembly.RAST.CDS.477_mRNA.
- ATP + (R)-Lipoic acid -> PPi + Lipoyl-AMP in the cytosol. ATP:lipoate adenylyltransferase (EC 2.7.7.63), encoded by bin9_IDBA_re-assembly_contigs.fa_assembly.RAST.CDS.235 and bin9_IDBA_re-assembly_contigs.fa_assembly.RAST.CDS.477 and bin9_IDBA_re-assembly_contigs.fa_assembly.RAST.CDS.235_mRNA and bin9_IDBA_re-assembly_contigs.fa_assembly.RAST.CDS.477_mRNA.
Subsystem: Lipoic acid metabolism

- O2 + H2O2 -> 2 H+ + 2 O2- in the cytosol. Superoxide:superoxide oxidoreductase (EC 1.15.1.1), encoded by bin9_IDBA_re-assembly_contigs.fa_assembly.RAST.CDS.809 and bin9_IDBA_re-assembly_contigs.fa_assembly.RAST.CDS.809_mRNA.
Subsystem: superoxide radicals degradation

- L-threo-3-Methylaspartate <-> NH3 + Mesaconate in the cytosol. L-threo-3-Methylaspartate ammonia-lyase (EC 4.3.1.2), encoded by bin9_IDBA_re-assembly_contigs.fa_assembly.RAST.CDS.299 and bin9_IDBA_re-assembly_contigs.fa_assembly.RAST.CDS.299_mRNA.
- L-threo-3-Methylaspartate <-> L-Glutamate in the cytosol. L-threo-3-Methylaspartate carboxy-aminomethylmutase (EC 5.4.99.1), encoded by bin9_IDBA_re-assembly_contigs.fa_assembly.RAST.CDS.300 and bin9_IDBA_re-assembly_contigs.fa_assembly.RAST.CDS.300_mRNA.
Subsystem: C5-Branched dibasic acid metabolism

- H2O + L-Tryptophan -> NH3 + Pyruvate + indol in the cytosol. L-tryptophan indole-lyase (deaminating; pyruvate-forming) (EC 4.1.99.1), encoded by bin9_IDBA_re-assembly_contigs.fa_assembly.RAST.CDS.685 and bin9_IDBA_re-assembly_contigs.fa_assembly.RAST.CDS.685_mRNA and bin9_IDBA_re-assembly_contigs.fa_assembly.RAST.CDS.137_mRNA and bin9_IDBA_re-assembly_contigs.fa_assembly.RAST.CDS.137.
- 2-Amino-3-carboxymuconate semialdehyde -> H2O + Quinolinate in the cytosol. rxn02989, no gene assigned.
Subsystem: Tryptophan metabolism

- Phosphoenolpyruvate + Glycerone <-> Pyruvate + Glycerone-phosphate in the cytosol. Phosphoenolpyruvate:glycerone phosphotransferase (EC 2.7.1.121), encoded by bin9_IDBA_re-assembly_contigs.fa_assembly.RAST.CDS.1659_mRNA and bin9_IDBA_re-assembly_contigs.fa_assembly.RAST.CDS.1659.
Subsystem: glycerol degradation V

- ATP + CoA + hexadecenoate -> PPi + AMP + Hexadecenoyl-CoA in the cytosol. fatty-acid--CoA ligase (hexadecenoate), peroxisomal, encoded by bin9_IDBA_re-assembly_contigs.fa_assembly.RAST.CDS.1570_mRNA and bin9_IDBA_re-assembly_contigs.fa_assembly.RAST.CDS.1570 and bin9_IDBA_re-assembly_contigs.fa_assembly.RAST.CDS.213_mRNA and bin9_IDBA_re-assembly_contigs.fa_assembly.RAST.CDS.213.
- ATP + CoA + octadecenoate -> PPi + AMP + Octadecenoyl-CoA in the cytosol. fatty-acid--CoA ligase (octadecenoate), encoded by bin9_IDBA_re-assembly_contigs.fa_assembly.RAST.CDS.1570_mRNA and bin9_IDBA_re-assembly_contigs.fa_assembly.RAST.CDS.1570 and bin9_IDBA_re-assembly_contigs.fa_assembly.RAST.CDS.213_mRNA and bin9_IDBA_re-assembly_contigs.fa_assembly.RAST.CDS.213.
Subsystem: Fatty acid activation

- H2O + Cys-Gly <-> Glycine + L-Cysteine in the cytosol. L-cysteinylglycine dipeptidase (EC 3.4.13.18, 3.4.13.-, 3.4.11.2, 3.4.11.23, 3.4.11.1), encoded by bin9_IDBA_re-assembly_contigs.fa_assembly.RAST.CDS.134 and bin9_IDBA_re-assembly_contigs.fa_assembly.RAST.CDS.134_mRNA.
Subsystem: Glutathione metabolism

- ATP + D-Fructose -> ADP + H+ + D-fructose-6-phosphate in the cytosol. ATP:D-fructose 6-phosphotransferase (EC 2.7.1.1, 2.7.1.4), encoded by bin9_IDBA_re-assembly_contigs.fa_assembly.RAST.CDS.673 and bin9_IDBA_re-assembly_contigs.fa_assembly.RAST.CDS.664 and bin9_IDBA_re-assembly_contigs.fa_assembly.RAST.CDS.673_mRNA and bin9_IDBA_re-assembly_contigs.fa_assembly.RAST.CDS.431 and bin9_IDBA_re-assembly_contigs.fa_assembly.RAST.CDS.431_mRNA and bin9_IDBA_re-assembly_contigs.fa_assembly.RAST.CDS.664_mRNA.
- Maltose + Maltohexaose <-> D-Glucose + Maltoheptaose in the cytosol. Amylomaltase (maltohexaose) (EC 2.4.1.25), encoded by bin9_IDBA_re-assembly_contigs.fa_assembly.RAST.CDS.801 and bin9_IDBA_re-assembly_contigs.fa_assembly.RAST.CDS.801_mRNA.
Subsystem: Alternate Carbon Metabolism

- NAD + 6-Phospho-D-gluconate -> NADH + CO2 + D-Ribulose5-phosphate in the cytosol. rxn11040 (EC 1.1.1.343, 1.1.1.44), encoded by bin9_IDBA_re-assembly_contigs.fa_assembly.RAST.CDS.807_mRNA and bin9_IDBA_re-assembly_contigs.fa_assembly.RAST.CDS.807.
Subsystem: heterolactic fermentation

- Citrate -> Acetate + Oxaloacetate in the cytosol. citrate oxaloacetate-lyase (forming acetate from the pro-S carboxymethyl group of citrate) (EC 4.1.3.6), encoded by (bin9_IDBA_re-assembly_contigs.fa_assembly.RAST.CDS.296_mRNA and bin9_IDBA_re-assembly_contigs.fa_assembly.RAST.CDS.297 and bin9_IDBA_re-assembly_contigs.fa_assembly.RAST.CDS.298 and bin9_IDBA_re-assembly_contigs.fa_assembly.RAST.CDS.298_mRNA and bin9_IDBA_re-assembly_contigs.fa_assembly.RAST.CDS.297_mRNA and bin9_IDBA_re-assembly_contigs.fa_assembly.RAST.CDS.296) or bin9_IDBA_re-assembly_contigs.fa_assembly.RAST.CDS.298.
- Fumarate + 2-Demethylmenaquinol 8 -> Succinate + 2-Demethylmenaquinone 8 in the cytosol. fumarate reductase (EC 1.3.99.1), no gene assigned.
Subsystem: Citric Acid Cycle

- NADH + H+ + Ubiquinone-8 -> NAD + Ubiquinol-8 in the cytosol. dihydronicotinamide adenine dinucleotide-coenzyme Q reductase (EC 1.6.5.9, 1.6.5.2, 1.6.5.3), encoded by bin9_IDBA_re-assembly_contigs.fa_assembly.RAST.CDS.175.
Subsystem: aerobic respiration I (cytochrome c)

- 3-phosphoadenylylsulfate + trdrd -> Adenosine 3-5-bisphosphate + H+ + Sulfite + trdox in the cytosol. adenosine 3',5'-bisphosphate,sulfite:oxidized-thioredoxin oxidoreductase (3'-phosphoadenosine-5'-phosphosulfate -forming) (EC 1.8.4.8), encoded by bin9_IDBA_re-assembly_contigs.fa_assembly.RAST.CDS.46.
Subsystem: Sulfur metabolism

- H2O + ATP + Selenide -> Phosphate + AMP + 2 H+ + Selenophosphate in the cytosol. ATP:selenide, water phosphotransferase (EC 2.7.9.3), encoded by bin9_IDBA_re-assembly_contigs.fa_assembly.RAST.CDS.521.
Subsystem: Selenocompound metabolism

- Pyruvate + H+ + Glyceraldehyde3-phosphate -> CO2 + 1-deoxy-D-xylulose5-phosphate in the cytosol. 1-Deoxy-D-xylulose-5-phosphate pyruvate-lyase (carboxylating) (EC 2.2.1.7), encoded by bin9_IDBA_re-assembly_contigs.fa_assembly.RAST.CDS.1155_mRNA and bin9_IDBA_re-assembly_contigs.fa_assembly.RAST.CDS.1155.
- ATP + Thiamin -> AMP + TPP + H+ in the cytosol. ATP:thiamine diphosphotransferase (EC 2.7.6.2), no gene assigned.
Subsystem: Thiamine metabolism

- 2-Inosose -> H2O + DKDI in the cytosol. 2,4,6/3,5-Pentahydroxycyclohexanone hydro-lyase (EC 4.2.1.44), encoded by bin9_IDBA_re-assembly_contigs.fa_assembly.RAST.CDS.1199 and bin9_IDBA_re-assembly_contigs.fa_assembly.RAST.CDS.1199_mRNA.
Subsystem: Inositol phosphate metabolism

- ATP + CoA + ocdca -> PPi + AMP + H+ + strcoa in the cytosol. acyl-coenzyme A ligase (EC 6.2.1.3), encoded by bin9_IDBA_re-assembly_contigs.fa_assembly.RAST.CDS.1570_mRNA and bin9_IDBA_re-assembly_contigs.fa_assembly.RAST.CDS.1570 and bin9_IDBA_re-assembly_contigs.fa_assembly.RAST.CDS.213_mRNA and bin9_IDBA_re-assembly_contigs.fa_assembly.RAST.CDS.213.
- ATP + CoA + Myristic acid -> PPi + AMP + H+ + Myristoyl-CoA in the cytosol. acyl-coenzyme A ligase (EC 6.2.1.3), encoded by bin9_IDBA_re-assembly_contigs.fa_assembly.RAST.CDS.1570_mRNA and bin9_IDBA_re-assembly_contigs.fa_assembly.RAST.CDS.1570 and bin9_IDBA_re-assembly_contigs.fa_assembly.RAST.CDS.213_mRNA and bin9_IDBA_re-assembly_contigs.fa_assembly.RAST.CDS.213.
Subsystem: long-chain fatty acid activation

- AMP + Triphosphate <-> ADP + PPi in the cytosol. adenylate kinase (Inorganic triphosphate), encoded by bin9_IDBA_re-assembly_contigs.fa_assembly.RAST.CDS.350_mRNA and bin9_IDBA_re-assembly_contigs.fa_assembly.RAST.CDS.350.
Subsystem: Nucleotide Metabolism

- NADH + 2 H+ + beta-Alanine <-> H2O + NAD + 3-Aminopropanal in the cytosol. 3-aminopropanal:NAD+ oxidoreductase (EC 1.2.1.-, 1.2.1.5, 1.2.1.3, 1.2.1.19), encoded by bin9_IDBA_re-assembly_contigs.fa_assembly.RAST.CDS.66 and bin9_IDBA_re-assembly_contigs.fa_assembly.RAST.CDS.1122 and bin9_IDBA_re-assembly_contigs.fa_assembly.RAST.CDS.105_mRNA and bin9_IDBA_re-assembly_contigs.fa_assembly.RAST.CDS.1122_mRNA and bin9_IDBA_re-assembly_contigs.fa_assembly.RAST.CDS.105 and bin9_IDBA_re-assembly_contigs.fa_assembly.RAST.CDS.66_mRNA.
Subsystem: beta-Alanine metabolism

- UDP-N-acetylglucosamine + H+ + HMA -> UDP-3-O-(beta-hydroxymyristoyl)-N-acetylglucosamine + ACP in the cytosol. (R)-3-Hydroxytetradecanoly-[acyl-carrier-protein]:UDP-N-acetyl-glucosamine 3-O-(3-hydroxytetradecanoyl)transferase (EC 2.3.1.129), encoded by bin9_IDBA_re-assembly_contigs.fa_assembly.RAST.CDS.403_mRNA and bin9_IDBA_re-assembly_contigs.fa_assembly.RAST.CDS.403.
Subsystem: Lipopolysaccharide biosynthesis

- ATP + Decanoate + ACP -> PPi + AMP + H+ + Decanoyl-ACP in the cytosol. acyl-[acyl-carrier-protein] synthetase  (n-C10:0) (EC 6.2.1.20), encoded by bin9_IDBA_re-assembly_contigs.fa_assembly.RAST.CDS.403_mRNA and bin9_IDBA_re-assembly_contigs.fa_assembly.RAST.CDS.403.
Subsystem: 9-decynoate biosynthesis

- ATP + Sedoheptulose7-phosphate -> ADP + H+ + Sedoheptulose 1,7-bisphosphate in the cytosol. ATP:Sedoheptulose 7-phosphate 1-phosphotransferase (EC 2.7.1.11), encoded by bin9_IDBA_re-assembly_contigs.fa_assembly.RAST.CDS.4_mRNA and bin9_IDBA_re-assembly_contigs.fa_assembly.RAST.CDS.4.
Subsystem: sedoheptulose bisphosphate bypass

- H2O + TTP -> PPi + 2 H+ + dTMP in the cytosol. Nucleoside triphosphate pyrophosphorylase (dttp) (EC 3.6.1.-), encoded by bin9_IDBA_re-assembly_contigs.fa_assembly.RAST.CDS.234_mRNA and bin9_IDBA_re-assembly_contigs.fa_assembly.RAST.CDS.234.
- H2O + ATP + H+ -> NH3 + ITP in the cytosol. ATP aminohydrolase (EC 3.5.4.18), no gene assigned.
Subsystem: Nucleotide Salvage Pathway

- Acetyl-CoA + Corrinoid-Fe-S-proteins [c0] <-> CoA + CO + CH3-Co(III)FeSP in the cytosol. acetyl-CoA:corrinoid protein O-acetyltransferase (EC 2.3.1.169), encoded by bin9_IDBA_re-assembly_contigs.fa_assembly.RAST.CDS.1151 and bin9_IDBA_re-assembly_contigs.fa_assembly.RAST.CDS.1151_mRNA.
- H2O + CO + 2 Oxidizedferredoxin <-> CO2 + 3 H+ + 2 Reducedferredoxin in the cytosol. [c0] (EC 1.2.7.4), encoded by bin9_IDBA_re-assembly_contigs.fa_assembly.RAST.CDS.1538 and bin9_IDBA_re-assembly_contigs.fa_assembly.RAST.CDS.1537.
Subsystem: reductive acetyl coenzyme A pathway I (homoacetogenic bacteria)

- 1-[4-({(1R)-1-[(6S,7S)-2-amino-5,7-dimethyl-4-oxo-3,4,5,6,7,8-hexahydropteridin-6-yl]ethyl}amino)phenyl]-5-O-[5-O-({[(2S)-4-carboxylato-1-{[(1S)-1,3-dicarboxylatopropyl]amino}-1-oxobutan-2-yl]oxy}phosphinato)-alpha-DD-ribofuranosyl]-1-deoxy-D-ribitol + Corrinoid-Fe-S-proteins [c0] -> tetrahydrosarcinapterin + CH3-Co(III)FeSP in the cytosol. 5-methyltetrahydrosarcinapterin:corrinoid/iron-sulfur protein Co-methyltransferase (EC 2.1.1.245), encoded by bin9_IDBA_re-assembly_contigs.fa_assembly.RAST.CDS.1148 and bin9_IDBA_re-assembly_contigs.fa_assembly.RAST.CDS.1148_mRNA.
Subsystem: methanogenesis from acetate

- H+ + Methanol + Co(I)FeSP -> H2O + METHYL-MTAC in the cytosol. methanol-corrinoid protein Co-methyltransferase (EC 2.1.1.90), encoded by bin9_IDBA_re-assembly_contigs.fa_assembly.RAST.CDS.1337 and bin9_IDBA_re-assembly_contigs.fa_assembly.RAST.CDS.1337_mRNA and bin9_IDBA_re-assembly_contigs.fa_assembly.RAST.CDS.1338 and bin9_IDBA_re-assembly_contigs.fa_assembly.RAST.CDS.1338_mRNA.
- CoM + METHYL-MTAC <-> H+ + Methyl CoM + Co(I)FeSP in the cytosol. [methyl-Co(III) methanol-specific corrinoid protein]:coenzyme M methyltransferase (EC 2.1.1.246), encoded by bin9_IDBA_re-assembly_contigs.fa_assembly.RAST.CDS.1337_mRNA and bin9_IDBA_re-assembly_contigs.fa_assembly.RAST.CDS.1337.
Subsystem: methanogenesis from methanol

- ADP [cytosol] + Phosphate [cytosol] + 4 H+ [extracellular space] <-> H2O [cytosol] + ATP [cytosol] + 3 H+ [cytosol]. F(1)-ATPase (EC 7.1.2.2, 3.6.3.14), encoded by bin9_IDBA_re-assembly_contigs.fa_assembly.RAST.CDS.54 and bin9_IDBA_re-assembly_contigs.fa_assembly.RAST.CDS.943 and bin9_IDBA_re-assembly_contigs.fa_assembly.RAST.CDS.564_mRNA and bin9_IDBA_re-assembly_contigs.fa_assembly.RAST.CDS.564 and bin9_IDBA_re-assembly_contigs.fa_assembly.RAST.CDS.565 and bin9_IDBA_re-assembly_contigs.fa_assembly.RAST.CDS.943_mRNA and bin9_IDBA_re-assembly_contigs.fa_assembly.RAST.CDS.55_mRNA and bin9_IDBA_re-assembly_contigs.fa_assembly.RAST.CDS.55 and bin9_IDBA_re-assembly_contigs.fa_assembly.RAST.CDS.54_mRNA and bin9_IDBA_re-assembly_contigs.fa_assembly.RAST.CDS.566 and bin9_IDBA_re-assembly_contigs.fa_assembly.RAST.CDS.565_mRNA and bin9_IDBA_re-assembly_contigs.fa_assembly.RAST.CDS.566_mRNA.
Subsystem: ATP biosynthesis

- H+ + Molybdopterin + Mo-molybdopterin <-> H2O + bis(molybdenum cofactor) in the cytosol. [c0], encoded by bin9_IDBA_re-assembly_contigs.fa_assembly.RAST.CDS.1257_mRNA and bin9_IDBA_re-assembly_contigs.fa_assembly.RAST.CDS.1257.
- 2 GTP + bis(molybdenum cofactor) <-> 2 PPi + bis(guanylyl molybdopterin) cofactor in the cytosol. [c0] (EC 2.7.7.77), encoded by bin9_IDBA_re-assembly_contigs.fa_assembly.RAST.CDS.1257_mRNA and bin9_IDBA_re-assembly_contigs.fa_assembly.RAST.CDS.1257.
Subsystem: bis(guanylyl molybdenum cofactor) biosynthesis

- GTP + Mo-molybdopterin <-> PPi + MGD in the cytosol. MobA (EC 2.7.7.77), encoded by bin9_IDBA_re-assembly_contigs.fa_assembly.RAST.CDS.1257_mRNA and bin9_IDBA_re-assembly_contigs.fa_assembly.RAST.CDS.1257.
Subsystem: guanylyl molybdenum cofactor biosynthesis

- H2O + O2 + D-Lysine -> NH3 + H2O2 + 2-Oxo-6-aminocaproate in the cytosol. [c0], encoded by bin9_IDBA_re-assembly_contigs.fa_assembly.RAST.CDS.421_mRNA and bin9_IDBA_re-assembly_contigs.fa_assembly.RAST.CDS.421.
Subsystem: L-lysine degradation V

- L-Arginine [extracellular space] + Ornithine [cytosol] <-> L-Arginine [cytosol] + Ornithine [extracellular space]. arginine/ornithine antiporter (periplasm), encoded by bin9_IDBA_re-assembly_contigs.fa_assembly.RAST.CDS.1336_mRNA and bin9_IDBA_re-assembly_contigs.fa_assembly.RAST.CDS.1336.
Subsystem: ARG transport

- H2O + 1-Hydroxy-2-methyl-2-butenyl 4-diphosphate + Oxidized-flavodoxins <-> 2 H+ + 2-C-methyl-D-erythritol2-4-cyclodiphosphate + Reduced-flavodoxins in the cytosol. [c0] (EC 1.17.7.3), encoded by bin9_IDBA_re-assembly_contigs.fa_assembly.RAST.CDS.435_mRNA and bin9_IDBA_re-assembly_contigs.fa_assembly.RAST.CDS.435.
Subsystem: methylerythritol phosphate pathway I

- H2O + NAD + Glyceraldehyde3-phosphate -> NADH + 2 H+ + 3-Phosphoglycerate in the cytosol. RXN-3443 (EC 1.2.1.3), encoded by bin9_IDBA_re-assembly_contigs.fa_assembly.RAST.CDS.66 and bin9_IDBA_re-assembly_contigs.fa_assembly.RAST.CDS.1122 and bin9_IDBA_re-assembly_contigs.fa_assembly.RAST.CDS.105_mRNA and bin9_IDBA_re-assembly_contigs.fa_assembly.RAST.CDS.1122_mRNA and bin9_IDBA_re-assembly_contigs.fa_assembly.RAST.CDS.105 and bin9_IDBA_re-assembly_contigs.fa_assembly.RAST.CDS.66_mRNA.
Subsystem: Entner-Doudoroff pathway III (semi-phosphorylative)

- C15812 + Adenylated-ThiS-Proteins + 2 Reducedferredoxin -> AMP + Sulfur-Carrier-Proteins-ThiI + C-terminal Gly-NH-CH(2)-C(O)SH residue + 2 Oxidizedferredoxin in the cytosol. [c0], encoded by bin9_IDBA_re-assembly_contigs.fa_assembly.RAST.CDS.715_mRNA and bin9_IDBA_re-assembly_contigs.fa_assembly.RAST.CDS.715.
Subsystem: thiazole biosynthesis I (facultative anaerobic bacteria)

- L-Cysteine + Sulfur-Carrier-Proteins-ThiI -> L-Alanine + C15812 in the cytosol. cysteine:[ThiI sulfur-carrier protein]-L-cysteine sulfurtransferase desulfurase, encoded by bin9_IDBA_re-assembly_contigs.fa_assembly.RAST.CDS.217_mRNA and bin9_IDBA_re-assembly_contigs.fa_assembly.RAST.CDS.716 and bin9_IDBA_re-assembly_contigs.fa_assembly.RAST.CDS.716_mRNA and bin9_IDBA_re-assembly_contigs.fa_assembly.RAST.CDS.522 and bin9_IDBA_re-assembly_contigs.fa_assembly.RAST.CDS.522_mRNA and bin9_IDBA_re-assembly_contigs.fa_assembly.RAST.CDS.217.
Subsystem: thiazole component of thiamine diphosphate biosynthesis I

- O2 [extracellular space] -> O2 [cytosol]. O2 transport via diffusion, no gene assigned.
Subsystem: Transport, Mitochondrial

- H+ + L-2-Amino-acetoacetate -> CO2 + Aminoacetone in the cytosol. L-2-amino-3-oxobutanoate decarboxylation (spontaneous), no gene assigned.
Subsystem: aminopropanol phosphate biosynthesis II

- CO2 [extracellular space] <-> CO2 [cytosol]. CO2 transporter via diffusion, no gene assigned.
Subsystem: Transport, Peroxisomal

- H2O2 + 2-Oxo-6-aminocaproate -> H2O + CO2 + 5-Aminopentanoate in the cytosol. RXN-8243, no gene assigned.
Subsystem: L-lysine degradation VII

- NADPH + NH3 + 2 H+ + tetrahydrodipicolinate -> meso-2,6-Diaminopimelate + NADP in the cytosol. diaminopimelate dehydrogenase, no gene assigned.
Subsystem: Threonine and Lysine Metabolism

- NADH + 2 fe3 -> NAD + H+ + 2 Fe2+ in the cytosol. Fe2+:NAD+ oxidoreductase (EC 1.16.1.7), no gene assigned.
Subsystem: iron reduction and absorption

- NAD + 2-Isopropylmalate -> NADH + CO2 + 4MOP in the cytosol. 3-isopropylmalate dehydrogenase, no gene assigned.
Subsystem: Valine, leucine, and isoleucine metabolism

- Undecaprenyl diphospho N-acetyl-glucosamine + UDP-N-acetyl-D-mannosamine -> N-Acetyl-beta-D-mannosaminyl-1,4-N-acetyl-D- glucosaminyldiphosphoundecaprenol + UDP in the cytosol. UDP-N-acetyl-D-mannosamine:N-acetyl-beta-D-glucosaminyldiphosphoundecaprenol beta-1,4-N-acetylmannosaminyltransferase (EC 2.4.1.187), no gene assigned.
Subsystem: poly(ribitol phosphate) wall teichoic acid biosynthesis I (B. subtilis)

- Pyruvate + L-Aspartate4-semialdehyde -> Dihydrodipicolinate + 2 H2O + H+ in the cytosol. L-Aspartate-4-semialdehyde hydro-lyase (adding pyruvate and cyclizing) (EC 4.2.1.52), no gene assigned.
Subsystem: L-lysine biosynthesis I

- all-trans-Hexaprenyl diphosphate + Isopentenyldiphosphate -> PPi + H+ + all-trans-Heptaprenyl diphosphate in the cytosol. trans-hexaprenyltranstransferase (EC 2.5.1.-, 2.5.1.30), no gene assigned.
Subsystem: Teichoic acid biosynthesis

- Glycerol-3-phosphate + strcoa -> CoA + 1-octadecanoyl-sn-glycerol 3-phosphate in the cytosol. acyl-CoA:sn-glycerol-3-phosphate 1-O-acyltransferase (EC 2.3.1.15), no gene assigned.
Subsystem: superpathway of phospholipid biosynthesis I (bacteria)

- S-Adenosyl-homocysteine + H+ + BET -> S-Adenosyl-L-methionine + Dimethylglycine in the cytosol. S-adenosyl-L-methionine:N,N-dimethylglycine N-methyltransferase (EC 2.1.1.157, 2.1.1.-, 2.1.1.162, 2.1.1.161), no gene assigned.
- Dimethylglycine + S-Adenosyl-homocysteine + H+ -> S-Adenosyl-L-methionine + Sarcosine in the cytosol. S-adenosyl-L-methionine:sarcosine N-methyltransferase (EC 2.1.1.157, 2.1.1.-, 2.1.1.162, 2.1.1.156), no gene assigned.
Subsystem: glycine betaine biosynthesis IV (from glycine)

- Farnesyldiphosphate + Isopentenyldiphosphate -> trans,trans,cis-Geranylgeranyl diphosphate + PPi + H+ in the cytosol. Farnesyl diphosphate:Isopentenyl diphosphate farnesyl cistransferase (EC 2.5.1.-), no gene assigned.
Subsystem: rubber biosynthesis

- NADPH + L-Glutamate + 2 H+ -> H2O + NADP + L-Glutamate5-semialdehyde in the cytosol. D1-pyrroline-5-carboxylate dehydrogenase, mitochondrial, no gene assigned.
Subsystem: Proline Metabolism

- UDP-N-acetylglucosamine + Undecaprenylphosphate -> UMP + Undecaprenyl diphospho N-acetyl-glucosamine in the cytosol. UDP-N-acetyl-D-glucosamine:undecaprenyl-phosphate N-acetyl-D-glucosamine phosphotransferase (EC 2.7.8.33), no gene assigned.
Subsystem: enterobacterial common antigen biosynthesis

- UDP + Trehalose 6-phosphate -> UDP-glucose + D-glucose-6-phosphate in the cytosol. UDPglucose:D-glucose-6-phosphate 1-alpha-D-glucosyltransferase (EC 2.4.1.15), no gene assigned.
Subsystem: trehalose biosynthesis I

- NADP + D-glucose-6-phosphate -> NADPH + H+ + 6-phospho-D-glucono-1-5-lactone in the cytosol. D-glucose-6-phosphate:NADP+ 1-oxidoreductase (EC 1.1.1.363, 1.1.1.49), no gene assigned.
Subsystem: pentose phosphate pathway (oxidative branch) I